Thermotoga_maritima_MSB8_SEED_model (Waschina/gapseqEval): Tryptophan metabolism
Organism: Thermotoga maritima MSB8
6 reactions and 2 genes.
The model file names no subsystems; reactions are grouped by the subsystem or pathway that their identifiers have in BiGG, VMH, KEGG or MetaCyc, so a group may be only a fragment of its pathway.

reaction | equation | compartment | EC | gene rule | PMID
rxn03366_c0: rxn03366 | H2O + NADP + 5-(2'-Formylethyl)-4,6-dihydroxypicolinate <=> NADPH + 2 H+ + 5-(2'-Carboxyethyl)-4,6-dihydroxypicolinate | cytosol_0 | 1.2.1.- | fig|243274.17.peg.1531 | -
rxn03365_c0: rxn03365 | H2O + NAD + 5-(2'-Formylethyl)-4,6-dihydroxypicolinate <=> NADH + 2 H+ + 5-(2'-Carboxyethyl)-4,6-dihydroxypicolinate | cytosol_0 | 1.2.1.- | fig|243274.17.peg.1531 | -
rxn02222_c0: Indole-3-acetamide amidohydrolase | H2O + Indole-3-acetamide => NH3 + Indoleacetate | cytosol_0 | 3.5.1.4 | fig|243274.17.peg.181 | -
rxn00478_c0: L-tryptophan:oxygen 2,3-oxidoreductase (decyclizing) | L-Tryptophan + O2 => N-Formylkynurenine | cytosol_0 | 1.13.11.11, 1.13.11.52 | unknown gene | -
rxn01437_c0: N-Formyl-L-kynurenine amidohydrolase | N-Formylkynurenine + H2O => Formate + L-Kynurenine + H+ | cytosol_0 | 3.5.1.9 | unknown gene | -
rxn00728_c0: L-Kynurenine hydrolase | H2O + L-Kynurenine => Anthranilate + L-Alanine + H+ | cytosol_0 | 3.7.1.3 | unknown gene | -

Genes: fig|243274.17.peg.1531, fig|243274.17.peg.181